Eicosanoid metabolism in Homo sapiens
Subsystem of genericHuman2 (SysBioChalmers/LiverCellMetabolismSimulation), a genome-scale metabolic model of Homo sapiens. It holds 15 reactions and 18 genes.

1. HMR_8545, EC 1.13.11.-
   arachidonate + O2 → 12(R)-HPETE  (cytosol)
   Genes: ALOX12B Closed in the default model.

2. HMR_8546
   (13E)-11alpha-hydroxy-9,15-dioxoprost-13-enoate + H+ + NADPH ⇌ NADP+ + prostaglandin E1  (cytosol)
   Genes: CBR1

3. HMR_8547
   H2O + leukotriene C4 ⇌ glycine + leukotriene F4  (cytosol)

4. HMR_8552
   H2O + LTD4 ⇌ glycine + leukotriene E4  (cytosol)

5. HMR_8549
   H2O + leukotriene F4 ⇌ glutamate + leukotriene E4  (cytosol)

6. HMR_8550, EC 4.4.1.20
   GSH + leukotriene A4 → leukotriene C4  (endoplasmic reticulum)
   Genes: LTC4S Closed in the default model.

7. HMR_8548, EC 2.3.2.2
   H2O + leukotriene C4 ⇌ glutamate + LTD4  (endoplasmic reticulum)
   Genes: GGT5 or GGT1 or GGT7 or GGT6 or GGT3P

8. HMR_8554, EC 1.14.14.1
   arachidonate + H+ + NADPH + O2 → 12-hydroxy-arachidonate + H2O + NADP+  (endoplasmic reticulum)
   Genes: CYP2F1 Closed in the default model.

9. HMR_8555, EC 1.14.14.1
   arachidonate + H+ + NADPH + O2 → 18-hydroxy-arachidonate + H2O + NADP+  (endoplasmic reticulum)
   Genes: CYP4F8 Closed in the default model.

10. HMR_8556, EC 1.14.14.1
   arachidonate + H+ + NADPH + O2 → 10-HETE + H2O + NADP+  (endoplasmic reticulum)
   Genes: CYP4F12

11. HMR_8557, EC 1.14.99.1
   arachidonate + H+ + NADPH + 2 O2 → H2O + NADP+ + prostaglandin H2  (cytosol)
   Genes: PTGS2 or PTGS1 Closed in the default model.

12. HMR_8558, EC 1.14.99.1
   arachidonate + H+ + NADPH + 2 O2 → H2O + NADP+ + prostaglandin H2  (endoplasmic reticulum)
   Genes: PTGS2 or PTGS1 Closed in the default model.

13. HMR_8560, EC 5.3.99.3
   prostaglandin E2 ⇌ prostaglandin H2  (endoplasmic reticulum)
   Genes: PTGES3 or PTGES2 or PTGES

14. HMR_8559, EC 5.3.99.2
   prostaglandin D2 → prostaglandin H2  (endoplasmic reticulum)
   Genes: PTGDS or HPGDS Closed in the default model.

15. HMR_8561
   20-OH-LTB4 + O2 → 20-COOH-LTB4 + H2O  (endoplasmic reticulum)

Genes: ALOX12B, CBR1, GGT5, GGT1, GGT7, GGT6, GGT3P, LTC4S, CYP2F1, CYP4F8, CYP4F12, PTGS2, PTGS1, PTGDS, HPGDS, PTGES3, PTGES2, PTGES